2702.437 (emmamglass/bacterialvaginosis_interactions): Arginine and proline metabolism
Organism: Gardnerella vaginalis
14 reactions and 12 genes.
The model file names no subsystems; reactions are grouped by the subsystem or pathway that their identifiers have in BiGG, VMH, KEGG or MetaCyc, so a group may be only a fragment of its pathway.
The model names genes by KEGG entries, such as gvg:HMPREF0421_20704. These are probably homologs, not this organism's own genes.

- trans-4-Hydroxy-L-proline + NAD <-> 3-Hydroxy-L-1-pyrroline-5-carboxylate + NADH + 2 H+ in the cytosol. HPROa (EC 1.5.1.2), encoded by gvg:HMPREF0421_20704.
- NADP + trans-4-Hydroxy-L-proline <-> NADPH + 2 H+ + 3-Hydroxy-L-1-pyrroline-5-carboxylate in the cytosol. L-hydroxyproline dehydrogenase (NADP) (EC 1.5.1.2), encoded by gvg:HMPREF0421_20704.
- (2S,4R)-2-amino-4-hydroxypentanedioate + 2-Oxoglutarate <-> (2R)-2-hydroxy-4-oxopentanedioate + L-Glutamate in the cytosol. L-erythro-4-Hydroxyglutamate:2-oxoglutarate aminotransferase (EC 2.6.1.1, 2.6.1.23), encoded by gvh:HMPREF9231_1230.
- ATP + L-Glutamate <-> ADP + L-Glutamyl 5-phosphate in the cytosol. ATP-L-glutamate 5-phosphotransferase (EC 2.7.2.11), encoded by gvh:HMPREF9231_1231.
- L-Glutamyl 5-phosphate + NADPH + H+ -> L-Glutamate5-semialdehyde + NADP + Phosphate in the cytosol. Glutamate-5-Semialdehyde Dehydrogenase, Glyoxysome (EC 1.2.1.41), encoded by gvh:HMPREF9231_0705.
- Acetyl-CoA + L-Glutamate -> N-Acetyl-L-glutamate + CoA + H+ in the cytosol. Amino-Acid N-Acetyltransferase (EC 2.3.1.1), encoded by cig:E7741_00380.
- 4-Guanidinobutanamide + H2O -> 4-Guanidinobutanoate + NH3 in the cytosol. 4-Guanidinobutanamide amidohydrolase (EC 3.5.1.4), encoded by lagg:B0E33_10030 or vei:Veis_0353.
- Putrescine + Acetyl-CoA -> N-Acetylputrescine + CoA + H+ in the cytosol. Acetyl-Coa:Putrescine N-Acetyltransferase (EC 2.3.1.57), encoded by frf:LO80_03075.
- O2 + gamma-L-Glutamylputrescine + H2O -> gamma-glutamyl-gamma-butyraldehyde + H2O2 + NH3 in the cytosol. rxn05124 (EC 1.4.3.-, 1.4.3.M3), encoded by bac:BamMC406_5161.
- Ornithine + Carbamoylphosphate -> Phosphate + H+ + Citrulline in the cytosol. Carbamoyl-phosphate:L-ornithine carbamoyltransferase (EC 2.1.3.3), encoded by stq:Spith_0607.
- Ornithine -> L-Proline + NH3 in the cytosol. L-Ornithine Ammonia-Lyase (Cyclizing; L-Proline-Forming) (EC 4.3.1.12), encoded by car:cauri_1343.
- L-Proline -> D-Proline in the cytosol. Proline Racemase (EC 5.1.1.4), encoded by hdi:HDIA_0807.
- NADP + L-Proline <-> 1-Pyrroline-5-carboxylate + NADPH + 2 H+ in the cytosol. 1-pyrroline-5-carboxylate reductase (EC 1.5.1.2), encoded by gvg:HMPREF0421_20704.
- NAD + L-Proline <-> NADH + 2 H+ + 1-Pyrroline-5-carboxylate in the cytosol. 1-pyrroline-5-carboxylate reductase (EC 1.5.1.2), encoded by gvg:HMPREF0421_20704.